One subsystem of irreversible_cochliobolus_maize_leaf_community (niazchebuet/mazie_CH), a genome-scale metabolic model of an organism or community that the file does not name: 95 reactions and 52 genes.
The model file names no subsystems; reactions are grouped by the subsystem or pathway that their identifiers have in BiGG, VMH, KEGG or MetaCyc, so a group may be only a fragment of its pathway.

- Myo-Inositol + Oxygen => H2O + D-Glucuronate in the cytosol. myo-Inositol oxygen oxidoreductase, encoded by GRMZM2G126900.
- Myo-Inositol + Oxygen => H2O + D-Glucuronate in the d. myo-Inositol oxygen oxidoreductase, encoded by GRMZM2G126900.
- H2O + L-Galactose 1-Phosphate => L-Galactose + Orthophosphate in the cytosol. rxn07489, encoded by GRMZM2G034417.
- NAD + L-Galactose => H+ + NADH + L-Galactono-1,4-Lactone in the cytosol. L-galactose NAD+ 1-oxidoreductase, encoded by GRMZM2G126002.
- L-Galactono-1,4-Lactone + 2 Cytochromes-C-Oxidized => 2 H+ + 2 Cytochromes-C-Reduced + Ascorbate in the cytosol. L-Galactono-1,4-lactone ferricytochrome-c oxidoreductase, encoded by GRMZM2G036634 or GRMZM2G469969.
- Hydrogen Peroxide + Ascorbate => 2 H2O + Dehydroascorbate in the cytosol. L-ascorbate hydrogen-peroxide oxidoreductase, encoded by GRMZM2G047968 or GRMZM2G120517 or GRMZM2G006791 or GRMZM2G054300 or GRMZM2G093346 or GRMZM2G150356 or GRMZM2G137839 or GRMZM2G460406 or GRMZM2G081160 or GRMZM2G014397 or GRMZM2G332922 or GRMZM2G004211 or GRMZM2G316256 or GRMZM2G557799 or apx2.
- 2 Dehydroascorbate + 2 H2O => 2 Ascorbate + Oxygen in the cytosol. L-ascorbate oxygen oxidoreductase, encoded by GRMZM2G360529 or GRMZM2G141376 or GRMZM2G360529 or GRMZM2G386170 or GRMZM2G360529 or GRMZM2G142584 or GRMZM2G360529 or GRMZM2G068682 or GRMZM2G360529 or GRMZM2G043301 or GRMZM2G360529 or GRMZM2G064106 or GRMZM2G360529 or GRMZM2G163535 or GRMZM2G360529 or GRMZM2G076225 or GRMZM2G360529 or GRMZM2G416509 or GRMZM2G360529 or GRMZM2G129064 or GRMZM2G360529 or GRMZM2G076985 or GRMZM2G360529 or GRMZM2G157929 or GRMZM2G360529 or AC177897.2_FGP022 or GRMZM2G141376 or GRMZM2G386170 or GRMZM2G141376 or GRMZM2G142584 or GRMZM2G141376 or GRMZM2G068682 or GRMZM2G141376 or GRMZM2G043301 or GRMZM2G141376 or GRMZM2G064106 or GRMZM2G141376 or GRMZM2G163535 or GRMZM2G141376 or GRMZM2G076225 or GRMZM2G141376 or GRMZM2G416509 or GRMZM2G141376 or GRMZM2G129064 or GRMZM2G141376 or GRMZM2G076985 or GRMZM2G141376 or GRMZM2G157929 or GRMZM2G141376 or AC177897.2_FGP022 or GRMZM2G386170 or GRMZM2G142584 or GRMZM2G386170 or GRMZM2G068682 or GRMZM2G386170 or GRMZM2G043301 or GRMZM2G386170 or GRMZM2G064106 or GRMZM2G386170 or GRMZM2G163535 or GRMZM2G386170 or GRMZM2G076225 or GRMZM2G386170 or GRMZM2G416509 or GRMZM2G386170 or GRMZM2G129064 or GRMZM2G386170 or GRMZM2G076985 or GRMZM2G386170 or GRMZM2G157929 or GRMZM2G386170 or AC177897.2_FGP022 or GRMZM2G142584 or GRMZM2G068682 or GRMZM2G142584 or GRMZM2G043301 or GRMZM2G142584 or GRMZM2G064106 or GRMZM2G142584 or GRMZM2G163535 or GRMZM2G142584 or GRMZM2G076225 or GRMZM2G142584 or GRMZM2G416509 or GRMZM2G142584 or GRMZM2G129064 or GRMZM2G142584 or GRMZM2G076985 or GRMZM2G142584 or GRMZM2G157929 or GRMZM2G142584 or AC177897.2_FGP022 or GRMZM2G068682 or GRMZM2G043301 or GRMZM2G068682 or GRMZM2G064106 or GRMZM2G068682 or GRMZM2G163535 or GRMZM2G068682 or GRMZM2G076225 or GRMZM2G068682 or GRMZM2G416509 or GRMZM2G068682 or GRMZM2G129064 or GRMZM2G068682 or GRMZM2G076985 or GRMZM2G068682 or GRMZM2G157929 or GRMZM2G068682 or AC177897.2_FGP022 or GRMZM2G043301 or GRMZM2G064106 or GRMZM2G043301 or GRMZM2G163535 or GRMZM2G043301 or GRMZM2G076225 or GRMZM2G043301 or GRMZM2G416509 or GRMZM2G043301 or GRMZM2G129064 or GRMZM2G043301 or GRMZM2G076985 or GRMZM2G043301 or GRMZM2G157929 or GRMZM2G043301 or AC177897.2_FGP022 or GRMZM2G064106 or GRMZM2G163535 or GRMZM2G064106 or GRMZM2G076225 or GRMZM2G064106 or GRMZM2G416509 or GRMZM2G064106 or GRMZM2G129064 or GRMZM2G064106 or GRMZM2G076985 or GRMZM2G064106 or GRMZM2G157929 or GRMZM2G064106 or AC177897.2_FGP022 or GRMZM2G163535 or GRMZM2G076225 or GRMZM2G163535 or GRMZM2G416509 or GRMZM2G163535 or GRMZM2G129064 or GRMZM2G163535 or GRMZM2G076985 or GRMZM2G163535 or GRMZM2G157929 or GRMZM2G163535 or AC177897.2_FGP022 or GRMZM2G076225 or GRMZM2G416509 or GRMZM2G076225 or GRMZM2G129064 or GRMZM2G076225 or GRMZM2G076985 or GRMZM2G076225 or GRMZM2G157929 or GRMZM2G076225 or AC177897.2_FGP022 or GRMZM2G416509 or GRMZM2G129064 or GRMZM2G416509 or GRMZM2G076985 or GRMZM2G416509 or GRMZM2G157929 or GRMZM2G416509 or AC177897.2_FGP022 or GRMZM2G129064 or GRMZM2G076985 or GRMZM2G129064 or GRMZM2G157929 or GRMZM2G129064 or AC177897.2_FGP022 or GRMZM2G076985 or GRMZM2G157929 or GRMZM2G076985 or AC177897.2_FGP022 or GRMZM2G157929 or AC177897.2_FGP022 or GRMZM2G141376.
- Hydrogen Peroxide + Ascorbate => Oxygen + L-Galactono-1,4-Lactone in the cytosol. L-Galactono-1,4-lactone oxygen 3-oxidoreductase (rev), no gene assigned.
- Oxygen + L-Galactono-1,4-Lactone => Hydrogen Peroxide + Ascorbate in the cytosol. L-Galactono-1,4-lactone oxygen 3-oxidoreductase (fwd), no gene assigned.
- H2O + L-Galactono-1,4-Lactone => L-Galactonate in the cytosol. (fwd), encoded by GRMZM2G005346.
- L-Galactonate => H2O + L-Galactono-1,4-Lactone in the cytosol. (rev), encoded by GRMZM2G005346.
- 2 Glutathione + Dehydroascorbate => Glutathione Disulfide + Ascorbate in the cytosol. glutathione dehydroascorbate oxidoreductase, encoded by GRMZM5G855672 or GRMZM2G005710 or GRMZM5G855672 or GRMZM2G035502 or GRMZM5G855672 or GRMZM5G826194 or GRMZM2G005710 or GRMZM2G035502 or GRMZM2G005710 or GRMZM5G826194 or GRMZM2G035502 or GRMZM5G826194.
- H2O + L-Galactose 1-Phosphate => L-Galactose + Orthophosphate in the d. rxn07489, encoded by GRMZM2G034417.
- NAD + L-Galactose => H+ + NADH + L-Galactono-1,4-Lactone in the d. L-galactose NAD+ 1-oxidoreductase, encoded by GRMZM2G126002.
- L-Galactono-1,4-Lactone + 2 Cytochromes-C-Oxidized => 2 H+ + 2 Cytochromes-C-Reduced + Ascorbate in the d. L-Galactono-1,4-lactone ferricytochrome-c oxidoreductase, encoded by GRMZM2G036634 or GRMZM2G469969.
- Hydrogen Peroxide + Ascorbate => 2 H2O + Dehydroascorbate in the d. L-ascorbate hydrogen-peroxide oxidoreductase, encoded by GRMZM2G047968 or GRMZM2G120517 or GRMZM2G006791 or GRMZM2G054300 or GRMZM2G093346 or GRMZM2G150356 or GRMZM2G137839 or GRMZM2G460406 or GRMZM2G081160 or GRMZM2G014397 or GRMZM2G332922 or GRMZM2G004211 or GRMZM2G316256 or GRMZM2G557799 or apx2.
- 2 Dehydroascorbate + 2 H2O => 2 Ascorbate + Oxygen in the d. L-ascorbate oxygen oxidoreductase, encoded by GRMZM2G360529 or GRMZM2G141376 or GRMZM2G360529 or GRMZM2G386170 or GRMZM2G360529 or GRMZM2G142584 or GRMZM2G360529 or GRMZM2G068682 or GRMZM2G360529 or GRMZM2G043301 or GRMZM2G360529 or GRMZM2G064106 or GRMZM2G360529 or GRMZM2G163535 or GRMZM2G360529 or GRMZM2G076225 or GRMZM2G360529 or GRMZM2G416509 or GRMZM2G360529 or GRMZM2G129064 or GRMZM2G360529 or GRMZM2G076985 or GRMZM2G360529 or GRMZM2G157929 or GRMZM2G360529 or AC177897.2_FGP022 or GRMZM2G141376 or GRMZM2G386170 or GRMZM2G141376 or GRMZM2G142584 or GRMZM2G141376 or GRMZM2G068682 or GRMZM2G141376 or GRMZM2G043301 or GRMZM2G141376 or GRMZM2G064106 or GRMZM2G141376 or GRMZM2G163535 or GRMZM2G141376 or GRMZM2G076225 or GRMZM2G141376 or GRMZM2G416509 or GRMZM2G141376 or GRMZM2G129064 or GRMZM2G141376 or GRMZM2G076985 or GRMZM2G141376 or GRMZM2G157929 or GRMZM2G141376 or AC177897.2_FGP022 or GRMZM2G386170 or GRMZM2G142584 or GRMZM2G386170 or GRMZM2G068682 or GRMZM2G386170 or GRMZM2G043301 or GRMZM2G386170 or GRMZM2G064106 or GRMZM2G386170 or GRMZM2G163535 or GRMZM2G386170 or GRMZM2G076225 or GRMZM2G386170 or GRMZM2G416509 or GRMZM2G386170 or GRMZM2G129064 or GRMZM2G386170 or GRMZM2G076985 or GRMZM2G386170 or GRMZM2G157929 or GRMZM2G386170 or AC177897.2_FGP022 or GRMZM2G142584 or GRMZM2G068682 or GRMZM2G142584 or GRMZM2G043301 or GRMZM2G142584 or GRMZM2G064106 or GRMZM2G142584 or GRMZM2G163535 or GRMZM2G142584 or GRMZM2G076225 or GRMZM2G142584 or GRMZM2G416509 or GRMZM2G142584 or GRMZM2G129064 or GRMZM2G142584 or GRMZM2G076985 or GRMZM2G142584 or GRMZM2G157929 or GRMZM2G142584 or AC177897.2_FGP022 or GRMZM2G068682 or GRMZM2G043301 or GRMZM2G068682 or GRMZM2G064106 or GRMZM2G068682 or GRMZM2G163535 or GRMZM2G068682 or GRMZM2G076225 or GRMZM2G068682 or GRMZM2G416509 or GRMZM2G068682 or GRMZM2G129064 or GRMZM2G068682 or GRMZM2G076985 or GRMZM2G068682 or GRMZM2G157929 or GRMZM2G068682 or AC177897.2_FGP022 or GRMZM2G043301 or GRMZM2G064106 or GRMZM2G043301 or GRMZM2G163535 or GRMZM2G043301 or GRMZM2G076225 or GRMZM2G043301 or GRMZM2G416509 or GRMZM2G043301 or GRMZM2G129064 or GRMZM2G043301 or GRMZM2G076985 or GRMZM2G043301 or GRMZM2G157929 or GRMZM2G043301 or AC177897.2_FGP022 or GRMZM2G064106 or GRMZM2G163535 or GRMZM2G064106 or GRMZM2G076225 or GRMZM2G064106 or GRMZM2G416509 or GRMZM2G064106 or GRMZM2G129064 or GRMZM2G064106 or GRMZM2G076985 or GRMZM2G064106 or GRMZM2G157929 or GRMZM2G064106 or AC177897.2_FGP022 or GRMZM2G163535 or GRMZM2G076225 or GRMZM2G163535 or GRMZM2G416509 or GRMZM2G163535 or GRMZM2G129064 or GRMZM2G163535 or GRMZM2G076985 or GRMZM2G163535 or GRMZM2G157929 or GRMZM2G163535 or AC177897.2_FGP022 or GRMZM2G076225 or GRMZM2G416509 or GRMZM2G076225 or GRMZM2G129064 or GRMZM2G076225 or GRMZM2G076985 or GRMZM2G076225 or GRMZM2G157929 or GRMZM2G076225 or AC177897.2_FGP022 or GRMZM2G416509 or GRMZM2G129064 or GRMZM2G416509 or GRMZM2G076985 or GRMZM2G416509 or GRMZM2G157929 or GRMZM2G416509 or AC177897.2_FGP022 or GRMZM2G129064 or GRMZM2G076985 or GRMZM2G129064 or GRMZM2G157929 or GRMZM2G129064 or AC177897.2_FGP022 or GRMZM2G076985 or GRMZM2G157929 or GRMZM2G076985 or AC177897.2_FGP022 or GRMZM2G157929 or AC177897.2_FGP022 or GRMZM2G141376.
- Hydrogen Peroxide + Ascorbate => Oxygen + L-Galactono-1,4-Lactone in the d. L-Galactono-1,4-lactone oxygen 3-oxidoreductase (rev), no gene assigned.
- Oxygen + L-Galactono-1,4-Lactone => Hydrogen Peroxide + Ascorbate in the d. L-Galactono-1,4-lactone oxygen 3-oxidoreductase (fwd), no gene assigned.
- H2O + L-Galactono-1,4-Lactone => L-Galactonate in the d. (fwd), encoded by GRMZM2G005346.
- L-Galactonate => H2O + L-Galactono-1,4-Lactone in the d. (rev), encoded by GRMZM2G005346.
- Dehydroascorbate + 2 Glutathione => Glutathione Disulfide + Ascorbate in the d. glutathione dehydroascorbate oxidoreductase, encoded by GRMZM5G855672 or GRMZM2G005710 or GRMZM5G855672 or GRMZM2G035502 or GRMZM5G855672 or GRMZM5G826194 or GRMZM2G005710 or GRMZM2G035502 or GRMZM2G005710 or GRMZM5G826194 or GRMZM2G035502 or GRMZM5G826194.
- 2 Dehydroascorbate + 2 H2O => Oxygen + 2 Ascorbate in the compartment x. L-ascorbate oxygen oxidoreductase, encoded by GRMZM2G360529 or GRMZM2G141376 or GRMZM2G360529 or GRMZM2G386170 or GRMZM2G360529 or GRMZM2G142584 or GRMZM2G360529 or GRMZM2G068682 or GRMZM2G360529 or GRMZM2G043301 or GRMZM2G360529 or GRMZM2G064106 or GRMZM2G360529 or GRMZM2G163535 or GRMZM2G360529 or GRMZM2G076225 or GRMZM2G360529 or GRMZM2G416509 or GRMZM2G360529 or GRMZM2G129064 or GRMZM2G360529 or GRMZM2G076985 or GRMZM2G360529 or GRMZM2G157929 or GRMZM2G360529 or AC177897.2_FGP022 or GRMZM2G141376 or GRMZM2G386170 or GRMZM2G141376 or GRMZM2G142584 or GRMZM2G141376 or GRMZM2G068682 or GRMZM2G141376 or GRMZM2G043301 or GRMZM2G141376 or GRMZM2G064106 or GRMZM2G141376 or GRMZM2G163535 or GRMZM2G141376 or GRMZM2G076225 or GRMZM2G141376 or GRMZM2G416509 or GRMZM2G141376 or GRMZM2G129064 or GRMZM2G141376 or GRMZM2G076985 or GRMZM2G141376 or GRMZM2G157929 or GRMZM2G141376 or AC177897.2_FGP022 or GRMZM2G386170 or GRMZM2G142584 or GRMZM2G386170 or GRMZM2G068682 or GRMZM2G386170 or GRMZM2G043301 or GRMZM2G386170 or GRMZM2G064106 or GRMZM2G386170 or GRMZM2G163535 or GRMZM2G386170 or GRMZM2G076225 or GRMZM2G386170 or GRMZM2G416509 or GRMZM2G386170 or GRMZM2G129064 or GRMZM2G386170 or GRMZM2G076985 or GRMZM2G386170 or GRMZM2G157929 or GRMZM2G386170 or AC177897.2_FGP022 or GRMZM2G142584 or GRMZM2G068682 or GRMZM2G142584 or GRMZM2G043301 or GRMZM2G142584 or GRMZM2G064106 or GRMZM2G142584 or GRMZM2G163535 or GRMZM2G142584 or GRMZM2G076225 or GRMZM2G142584 or GRMZM2G416509 or GRMZM2G142584 or GRMZM2G129064 or GRMZM2G142584 or GRMZM2G076985 or GRMZM2G142584 or GRMZM2G157929 or GRMZM2G142584 or AC177897.2_FGP022 or GRMZM2G068682 or GRMZM2G043301 or GRMZM2G068682 or GRMZM2G064106 or GRMZM2G068682 or GRMZM2G163535 or GRMZM2G068682 or GRMZM2G076225 or GRMZM2G068682 or GRMZM2G416509 or GRMZM2G068682 or GRMZM2G129064 or GRMZM2G068682 or GRMZM2G076985 or GRMZM2G068682 or GRMZM2G157929 or GRMZM2G068682 or AC177897.2_FGP022 or GRMZM2G043301 or GRMZM2G064106 or GRMZM2G043301 or GRMZM2G163535 or GRMZM2G043301 or GRMZM2G076225 or GRMZM2G043301 or GRMZM2G416509 or GRMZM2G043301 or GRMZM2G129064 or GRMZM2G043301 or GRMZM2G076985 or GRMZM2G043301 or GRMZM2G157929 or GRMZM2G043301 or AC177897.2_FGP022 or GRMZM2G064106 or GRMZM2G163535 or GRMZM2G064106 or GRMZM2G076225 or GRMZM2G064106 or GRMZM2G416509 or GRMZM2G064106 or GRMZM2G129064 or GRMZM2G064106 or GRMZM2G076985 or GRMZM2G064106 or GRMZM2G157929 or GRMZM2G064106 or AC177897.2_FGP022 or GRMZM2G163535 or GRMZM2G076225 or GRMZM2G163535 or GRMZM2G416509 or GRMZM2G163535 or GRMZM2G129064 or GRMZM2G163535 or GRMZM2G076985 or GRMZM2G163535 or GRMZM2G157929 or GRMZM2G163535 or AC177897.2_FGP022 or GRMZM2G076225 or GRMZM2G416509 or GRMZM2G076225 or GRMZM2G129064 or GRMZM2G076225 or GRMZM2G076985 or GRMZM2G076225 or GRMZM2G157929 or GRMZM2G076225 or AC177897.2_FGP022 or GRMZM2G416509 or GRMZM2G129064 or GRMZM2G416509 or GRMZM2G076985 or GRMZM2G416509 or GRMZM2G157929 or GRMZM2G416509 or AC177897.2_FGP022 or GRMZM2G129064 or GRMZM2G076985 or GRMZM2G129064 or GRMZM2G157929 or GRMZM2G129064 or AC177897.2_FGP022 or GRMZM2G076985 or GRMZM2G157929 or GRMZM2G076985 or AC177897.2_FGP022 or GRMZM2G157929 or AC177897.2_FGP022 or GRMZM2G141376.
- NAD + 2 Ascorbate => H+ + NADH + 2 Monodehydroascorbate in the compartment x. NADH monodehydroascorbate oxidoreductase, encoded by GRMZM2G134708 or GRMZM2G702184 or GRMZM2G084881 or GRMZM2G009633 or GRMZM2G320307 or GRMZM2G087259 or GRMZM2G088208 or GRMZM2G113165 or GRMZM2G113191.
- Hydrogen Peroxide + Ascorbate => 2 H2O + Dehydroascorbate in the compartment x. L-ascorbate hydrogen-peroxide oxidoreductase, encoded by GRMZM2G047968 or GRMZM2G120517 or GRMZM2G006791 or GRMZM2G054300 or GRMZM2G093346 or GRMZM2G150356 or GRMZM2G137839 or GRMZM2G460406 or GRMZM2G081160 or GRMZM2G014397 or GRMZM2G332922 or GRMZM2G004211 or GRMZM2G316256 or GRMZM2G557799 or apx2.
- 2 Ascorbate + NAD => 2 Monodehydroascorbate + H+ + NADH in the compartment p. NADH monodehydroascorbate oxidoreductase, encoded by GRMZM2G134708 or GRMZM2G702184 or GRMZM2G084881 or GRMZM2G009633 or GRMZM2G320307 or GRMZM2G087259 or GRMZM2G088208 or GRMZM2G113165 or GRMZM2G113191.
- 2 Ascorbate + NAD => 2 Monodehydroascorbate + NADH + H+ in the q. NADH monodehydroascorbate oxidoreductase, encoded by GRMZM2G134708 or GRMZM2G702184 or GRMZM2G084881 or GRMZM2G009633 or GRMZM2G320307 or GRMZM2G087259 or GRMZM2G088208 or GRMZM2G113165 or GRMZM2G113191.
- Hydrogen Peroxide + Ascorbate => Dehydroascorbate + 2 H2O in the compartment p. L-ascorbate hydrogen-peroxide oxidoreductase, encoded by GRMZM2G047968 or GRMZM2G120517 or GRMZM2G006791 or GRMZM2G054300 or GRMZM2G093346 or GRMZM2G150356 or GRMZM2G137839 or GRMZM2G460406 or GRMZM2G081160 or GRMZM2G014397 or GRMZM2G332922 or GRMZM2G004211 or GRMZM2G316256 or GRMZM2G557799 or apx2.
- 2 Glutathione + Dehydroascorbate => Glutathione Disulfide + Ascorbate in the compartment p. glutathione dehydroascorbate oxidoreductase, encoded by GRMZM5G855672 or GRMZM2G005710 or GRMZM5G855672 or GRMZM2G035502 or GRMZM5G855672 or GRMZM5G826194 or GRMZM2G005710 or GRMZM2G035502 or GRMZM2G005710 or GRMZM5G826194 or GRMZM2G035502 or GRMZM5G826194.
- Hydrogen Peroxide + Ascorbate => Dehydroascorbate + 2 H2O in the q. L-ascorbate hydrogen-peroxide oxidoreductase, encoded by GRMZM2G047968 or GRMZM2G120517 or GRMZM2G006791 or GRMZM2G054300 or GRMZM2G093346 or GRMZM2G150356 or GRMZM2G137839 or GRMZM2G460406 or GRMZM2G081160 or GRMZM2G014397 or GRMZM2G332922 or GRMZM2G004211 or GRMZM2G316256 or GRMZM2G557799 or apx2.
- 2 Glutathione + Dehydroascorbate => Glutathione Disulfide + Ascorbate in the q. glutathione dehydroascorbate oxidoreductase, encoded by GRMZM5G855672 or GRMZM2G005710 or GRMZM5G855672 or GRMZM2G035502 or GRMZM5G855672 or GRMZM5G826194 or GRMZM2G005710 or GRMZM2G035502 or GRMZM2G005710 or GRMZM5G826194 or GRMZM2G035502 or GRMZM5G826194.
- L-Xylo-Hexulonolactone => Ascorbate in the cytosol. rxn00449, no gene assigned.
- L-Xylo-Hexulonolactone => Ascorbate in the d. rxn00449, no gene assigned.
- GDP-Mannose => GDP-L-Galactose in the cytosol. GDP-mannose 3,5-epimerase, encoded by GRMZM2G124434.
- GDP-L-Galactose => GDP-L-Gulose in the cytosol. (rev), encoded by GRMZM2G124434.
- GDP-L-Gulose => GDP-Mannose in the cytosol. (rev), encoded by GRMZM2G124434.
- GDP-Mannose => GDP-L-Gulose in the cytosol. (fwd), encoded by GRMZM2G124434.
- GDP-L-Gulose => GDP-L-Galactose in the cytosol. (fwd), encoded by GRMZM2G124434.
- GDP-Mannose => GDP-L-Galactose in the d. GDP-mannose 3,5-epimerase, encoded by GRMZM2G124434.
- GDP-L-Galactose => GDP-L-Gulose in the d. (rev), encoded by GRMZM2G124434.
- GDP-L-Gulose => GDP-Mannose in the d. (rev), encoded by GRMZM2G124434.
- GDP-Mannose => GDP-L-Gulose in the d. (fwd), encoded by GRMZM2G124434.
- GDP-L-Gulose => GDP-L-Galactose in the d. (fwd), encoded by GRMZM2G124434.
- Oxygen + L-Gulono-1,4-Lactone => Hydrogen Peroxide + L-Xylo-Hexulonolactone in the cytosol. L-gulono-1,4-lactone oxygen 2-oxidoreductase, no gene assigned.
- Oxygen + L-Gulono-1,4-Lactone => Hydrogen Peroxide + L-Xylo-Hexulonolactone in the d. L-gulono-1,4-lactone oxygen 2-oxidoreductase, no gene assigned.
- Orthophosphate + GDP-L-Galactose => GDP + L-Galactose 1-Phosphate in the compartment p. rxn07493, encoded by GRMZM2G057186.
- Orthophosphate + GDP-L-Galactose => GDP + L-Galactose 1-Phosphate in the q. rxn07493, encoded by GRMZM2G057186.
- 2 Ascorbate + Oxygen => 2 Dehydroascorbate + 2 H2O in the mitochondrion. L-ascorbate oxygen oxidoreductase (fwd), encoded by GRMZM2G360529 or GRMZM2G141376 or GRMZM2G360529 or GRMZM2G386170 or GRMZM2G360529 or GRMZM2G142584 or GRMZM2G360529 or GRMZM2G068682 or GRMZM2G360529 or GRMZM2G043301 or GRMZM2G360529 or GRMZM2G064106 or GRMZM2G360529 or GRMZM2G163535 or GRMZM2G360529 or GRMZM2G076225 or GRMZM2G360529 or GRMZM2G416509 or GRMZM2G360529 or GRMZM2G129064 or GRMZM2G360529 or GRMZM2G076985 or GRMZM2G360529 or GRMZM2G157929 or GRMZM2G360529 or AC177897.2_FGP022 or GRMZM2G141376 or GRMZM2G386170 or GRMZM2G141376 or GRMZM2G142584 or GRMZM2G141376 or GRMZM2G068682 or GRMZM2G141376 or GRMZM2G043301 or GRMZM2G141376 or GRMZM2G064106 or GRMZM2G141376 or GRMZM2G163535 or GRMZM2G141376 or GRMZM2G076225 or GRMZM2G141376 or GRMZM2G416509 or GRMZM2G141376 or GRMZM2G129064 or GRMZM2G141376 or GRMZM2G076985 or GRMZM2G141376 or GRMZM2G157929 or GRMZM2G141376 or AC177897.2_FGP022 or GRMZM2G386170 or GRMZM2G142584 or GRMZM2G386170 or GRMZM2G068682 or GRMZM2G386170 or GRMZM2G043301 or GRMZM2G386170 or GRMZM2G064106 or GRMZM2G386170 or GRMZM2G163535 or GRMZM2G386170 or GRMZM2G076225 or GRMZM2G386170 or GRMZM2G416509 or GRMZM2G386170 or GRMZM2G129064 or GRMZM2G386170 or GRMZM2G076985 or GRMZM2G386170 or GRMZM2G157929 or GRMZM2G386170 or AC177897.2_FGP022 or GRMZM2G142584 or GRMZM2G068682 or GRMZM2G142584 or GRMZM2G043301 or GRMZM2G142584 or GRMZM2G064106 or GRMZM2G142584 or GRMZM2G163535 or GRMZM2G142584 or GRMZM2G076225 or GRMZM2G142584 or GRMZM2G416509 or GRMZM2G142584 or GRMZM2G129064 or GRMZM2G142584 or GRMZM2G076985 or GRMZM2G142584 or GRMZM2G157929 or GRMZM2G142584 or AC177897.2_FGP022 or GRMZM2G068682 or GRMZM2G043301 or GRMZM2G068682 or GRMZM2G064106 or GRMZM2G068682 or GRMZM2G163535 or GRMZM2G068682 or GRMZM2G076225 or GRMZM2G068682 or GRMZM2G416509 or GRMZM2G068682 or GRMZM2G129064 or GRMZM2G068682 or GRMZM2G076985 or GRMZM2G068682 or GRMZM2G157929 or GRMZM2G068682 or AC177897.2_FGP022 or GRMZM2G043301 or GRMZM2G064106 or GRMZM2G043301 or GRMZM2G163535 or GRMZM2G043301 or GRMZM2G076225 or GRMZM2G043301 or GRMZM2G416509 or GRMZM2G043301 or GRMZM2G129064 or GRMZM2G043301 or GRMZM2G076985 or GRMZM2G043301 or GRMZM2G157929 or GRMZM2G043301 or AC177897.2_FGP022 or GRMZM2G064106 or GRMZM2G163535 or GRMZM2G064106 or GRMZM2G076225 or GRMZM2G064106 or GRMZM2G416509 or GRMZM2G064106 or GRMZM2G129064 or GRMZM2G064106 or GRMZM2G076985 or GRMZM2G064106 or GRMZM2G157929 or GRMZM2G064106 or AC177897.2_FGP022 or GRMZM2G163535 or GRMZM2G076225 or GRMZM2G163535 or GRMZM2G416509 or GRMZM2G163535 or GRMZM2G129064 or GRMZM2G163535 or GRMZM2G076985 or GRMZM2G163535 or GRMZM2G157929 or GRMZM2G163535 or AC177897.2_FGP022 or GRMZM2G076225 or GRMZM2G416509 or GRMZM2G076225 or GRMZM2G129064 or GRMZM2G076225 or GRMZM2G076985 or GRMZM2G076225 or GRMZM2G157929 or GRMZM2G076225 or AC177897.2_FGP022 or GRMZM2G416509 or GRMZM2G129064 or GRMZM2G416509 or GRMZM2G076985 or GRMZM2G416509 or GRMZM2G157929 or GRMZM2G416509 or AC177897.2_FGP022 or GRMZM2G129064 or GRMZM2G076985 or GRMZM2G129064 or GRMZM2G157929 or GRMZM2G129064 or AC177897.2_FGP022 or GRMZM2G076985 or GRMZM2G157929 or GRMZM2G076985 or AC177897.2_FGP022 or GRMZM2G157929 or AC177897.2_FGP022 or GRMZM2G141376.
- 2 Dehydroascorbate + 2 H2O => 2 Ascorbate + Oxygen in the mitochondrion. L-ascorbate oxygen oxidoreductase (rev), encoded by GRMZM2G360529 or GRMZM2G141376 or GRMZM2G360529 or GRMZM2G386170 or GRMZM2G360529 or GRMZM2G142584 or GRMZM2G360529 or GRMZM2G068682 or GRMZM2G360529 or GRMZM2G043301 or GRMZM2G360529 or GRMZM2G064106 or GRMZM2G360529 or GRMZM2G163535 or GRMZM2G360529 or GRMZM2G076225 or GRMZM2G360529 or GRMZM2G416509 or GRMZM2G360529 or GRMZM2G129064 or GRMZM2G360529 or GRMZM2G076985 or GRMZM2G360529 or GRMZM2G157929 or GRMZM2G360529 or AC177897.2_FGP022 or GRMZM2G141376 or GRMZM2G386170 or GRMZM2G141376 or GRMZM2G142584 or GRMZM2G141376 or GRMZM2G068682 or GRMZM2G141376 or GRMZM2G043301 or GRMZM2G141376 or GRMZM2G064106 or GRMZM2G141376 or GRMZM2G163535 or GRMZM2G141376 or GRMZM2G076225 or GRMZM2G141376 or GRMZM2G416509 or GRMZM2G141376 or GRMZM2G129064 or GRMZM2G141376 or GRMZM2G076985 or GRMZM2G141376 or GRMZM2G157929 or GRMZM2G141376 or AC177897.2_FGP022 or GRMZM2G386170 or GRMZM2G142584 or GRMZM2G386170 or GRMZM2G068682 or GRMZM2G386170 or GRMZM2G043301 or GRMZM2G386170 or GRMZM2G064106 or GRMZM2G386170 or GRMZM2G163535 or GRMZM2G386170 or GRMZM2G076225 or GRMZM2G386170 or GRMZM2G416509 or GRMZM2G386170 or GRMZM2G129064 or GRMZM2G386170 or GRMZM2G076985 or GRMZM2G386170 or GRMZM2G157929 or GRMZM2G386170 or AC177897.2_FGP022 or GRMZM2G142584 or GRMZM2G068682 or GRMZM2G142584 or GRMZM2G043301 or GRMZM2G142584 or GRMZM2G064106 or GRMZM2G142584 or GRMZM2G163535 or GRMZM2G142584 or GRMZM2G076225 or GRMZM2G142584 or GRMZM2G416509 or GRMZM2G142584 or GRMZM2G129064 or GRMZM2G142584 or GRMZM2G076985 or GRMZM2G142584 or GRMZM2G157929 or GRMZM2G142584 or AC177897.2_FGP022 or GRMZM2G068682 or GRMZM2G043301 or GRMZM2G068682 or GRMZM2G064106 or GRMZM2G068682 or GRMZM2G163535 or GRMZM2G068682 or GRMZM2G076225 or GRMZM2G068682 or GRMZM2G416509 or GRMZM2G068682 or GRMZM2G129064 or GRMZM2G068682 or GRMZM2G076985 or GRMZM2G068682 or GRMZM2G157929 or GRMZM2G068682 or AC177897.2_FGP022 or GRMZM2G043301 or GRMZM2G064106 or GRMZM2G043301 or GRMZM2G163535 or GRMZM2G043301 or GRMZM2G076225 or GRMZM2G043301 or GRMZM2G416509 or GRMZM2G043301 or GRMZM2G129064 or GRMZM2G043301 or GRMZM2G076985 or GRMZM2G043301 or GRMZM2G157929 or GRMZM2G043301 or AC177897.2_FGP022 or GRMZM2G064106 or GRMZM2G163535 or GRMZM2G064106 or GRMZM2G076225 or GRMZM2G064106 or GRMZM2G416509 or GRMZM2G064106 or GRMZM2G129064 or GRMZM2G064106 or GRMZM2G076985 or GRMZM2G064106 or GRMZM2G157929 or GRMZM2G064106 or AC177897.2_FGP022 or GRMZM2G163535 or GRMZM2G076225 or GRMZM2G163535 or GRMZM2G416509 or GRMZM2G163535 or GRMZM2G129064 or GRMZM2G163535 or GRMZM2G076985 or GRMZM2G163535 or GRMZM2G157929 or GRMZM2G163535 or AC177897.2_FGP022 or GRMZM2G076225 or GRMZM2G416509 or GRMZM2G076225 or GRMZM2G129064 or GRMZM2G076225 or GRMZM2G076985 or GRMZM2G076225 or GRMZM2G157929 or GRMZM2G076225 or AC177897.2_FGP022 or GRMZM2G416509 or GRMZM2G129064 or GRMZM2G416509 or GRMZM2G076985 or GRMZM2G416509 or GRMZM2G157929 or GRMZM2G416509 or AC177897.2_FGP022 or GRMZM2G129064 or GRMZM2G076985 or GRMZM2G129064 or GRMZM2G157929 or GRMZM2G129064 or AC177897.2_FGP022 or GRMZM2G076985 or GRMZM2G157929 or GRMZM2G076985 or AC177897.2_FGP022 or GRMZM2G157929 or AC177897.2_FGP022 or GRMZM2G141376.
- L-Gulono-1,4-Lactone + H2O => L-Gulonate in the cytosol. L-Gulono-1,4-lactone lactonohydrolase (fwd), no gene assigned.
- L-Gulonate => L-Gulono-1,4-Lactone + H2O in the cytosol. L-Gulono-1,4-lactone lactonohydrolase (rev), no gene assigned.
- L-Gulono-1,4-Lactone + H2O => L-Gulonate in the d. L-Gulono-1,4-lactone lactonohydrolase (fwd), no gene assigned.
- L-Gulonate => L-Gulono-1,4-Lactone + H2O in the d. L-Gulono-1,4-lactone lactonohydrolase (rev), no gene assigned.
- D-Glucuronolactone + 2 H2O + NAD => D-Glucarate + H+ + NADH in the cytosol. D-Glucuronolactone NAD+ oxidoreductase (fwd), encoded by GRMZM2G130440.
- D-Glucarate + H+ + NADH => D-Glucuronolactone + 2 H2O + NAD in the cytosol. D-Glucuronolactone NAD+ oxidoreductase (rev), encoded by GRMZM2G130440.
- D-Glucuronolactone + 2 H2O + NAD => D-Glucarate + H+ + NADH in the mitochondrion. D-Glucuronolactone NAD+ oxidoreductase (fwd), encoded by GRMZM2G130440.
- D-Glucarate + H+ + NADH => D-Glucuronolactone + 2 H2O + NAD in the mitochondrion. D-Glucuronolactone NAD+ oxidoreductase (rev), encoded by GRMZM2G130440.
- D-Glucuronolactone + 2 H2O + NAD => D-Glucarate + H+ + NADH in the compartment p. D-Glucuronolactone NAD+ oxidoreductase (fwd), encoded by GRMZM2G130440.
- D-Glucarate + H+ + NADH => D-Glucuronolactone + 2 H2O + NAD in the compartment p. D-Glucuronolactone NAD+ oxidoreductase (rev), encoded by GRMZM2G130440.
- D-Glucuronolactone + 2 H2O + NAD => D-Glucarate + H+ + NADH in the compartment x. D-Glucuronolactone NAD+ oxidoreductase (fwd), encoded by GRMZM2G130440.
- D-Glucarate + H+ + NADH => D-Glucuronolactone + 2 H2O + NAD in the compartment x. D-Glucuronolactone NAD+ oxidoreductase (rev), encoded by GRMZM2G130440.
- D-Glucuronolactone + 2 H2O + NAD => D-Glucarate + H+ + NADH in the d. D-Glucuronolactone NAD+ oxidoreductase (fwd), encoded by GRMZM2G130440.
- D-Glucarate + H+ + NADH => D-Glucuronolactone + 2 H2O + NAD in the d. D-Glucuronolactone NAD+ oxidoreductase (rev), encoded by GRMZM2G130440.
- D-Glucuronolactone + 2 H2O + NAD => D-Glucarate + H+ + NADH in the nucleus. D-Glucuronolactone NAD+ oxidoreductase (fwd), encoded by GRMZM2G130440.
- D-Glucarate + H+ + NADH => D-Glucuronolactone + 2 H2O + NAD in the nucleus. D-Glucuronolactone NAD+ oxidoreductase (rev), encoded by GRMZM2G130440.
- D-Glucuronolactone + 2 H2O + NAD => D-Glucarate + NADH + H+ in the q. D-Glucuronolactone NAD+ oxidoreductase (fwd), encoded by GRMZM2G130440.
- D-Glucarate + NADH + H+ => D-Glucuronolactone + 2 H2O + NAD in the q. D-Glucuronolactone NAD+ oxidoreductase (rev), encoded by GRMZM2G130440.
- GDP-Mannose => GDP-L-Gulose in the mitochondrion. (fwd), encoded by GRMZM2G124434.
- GDP-L-Gulose => GDP-Mannose in the mitochondrion. (rev), encoded by GRMZM2G124434.
- GDP-L-Gulose => GDP-L-Galactose in the mitochondrion. (fwd), encoded by GRMZM2G124434.
- GDP-L-Galactose => GDP-L-Gulose in the mitochondrion. (rev), encoded by GRMZM2G124434.
- GDP-Mannose => GDP-L-Gulose in the compartment p. (fwd), encoded by GRMZM2G124434.
- GDP-L-Gulose => GDP-Mannose in the compartment p. (rev), encoded by GRMZM2G124434.
- GDP-L-Gulose => GDP-L-Galactose in the compartment p. (fwd), encoded by GRMZM2G124434.
- GDP-L-Galactose => GDP-L-Gulose in the compartment p. (rev), encoded by GRMZM2G124434.
- GDP-Mannose => GDP-L-Gulose in the compartment x. (fwd), encoded by GRMZM2G124434.
- GDP-L-Gulose => GDP-Mannose in the compartment x. (rev), encoded by GRMZM2G124434.
- GDP-L-Gulose => GDP-L-Galactose in the compartment x. (fwd), encoded by GRMZM2G124434.
- GDP-L-Galactose => GDP-L-Gulose in the compartment x. (rev), encoded by GRMZM2G124434.
- GDP-Mannose => GDP-L-Gulose in the q. (fwd), encoded by GRMZM2G124434.
- GDP-L-Gulose => GDP-Mannose in the q. (rev), encoded by GRMZM2G124434.
- GDP-L-Gulose => GDP-L-Galactose in the q. (fwd), encoded by GRMZM2G124434.
- GDP-L-Galactose => GDP-L-Gulose in the q. (rev), encoded by GRMZM2G124434.
- L-Ascorbate 6-Phosphate + H2O => 3-Dehydro-L-Gulonate 6-Phosphate in the cytosol. (fwd), encoded by GRMZM2G129761.
- 3-Dehydro-L-Gulonate 6-Phosphate => L-Ascorbate 6-Phosphate + H2O in the cytosol. (rev), encoded by GRMZM2G129761.
- L-Ascorbate 6-Phosphate + H2O => 3-Dehydro-L-Gulonate 6-Phosphate in the mitochondrion. (fwd), encoded by GRMZM2G129761.
- 3-Dehydro-L-Gulonate 6-Phosphate => L-Ascorbate 6-Phosphate + H2O in the mitochondrion. (rev), encoded by GRMZM2G129761.
- L-Ascorbate 6-Phosphate + H2O => 3-Dehydro-L-Gulonate 6-Phosphate in the compartment p. (fwd), encoded by GRMZM2G129761.
- 3-Dehydro-L-Gulonate 6-Phosphate => L-Ascorbate 6-Phosphate + H2O in the compartment p. (rev), encoded by GRMZM2G129761.
- L-Ascorbate 6-Phosphate + H2O => 3-Dehydro-L-Gulonate 6-Phosphate in the compartment x. (fwd), encoded by GRMZM2G129761.
- 3-Dehydro-L-Gulonate 6-Phosphate => L-Ascorbate 6-Phosphate + H2O in the compartment x. (rev), encoded by GRMZM2G129761.
- L-Ascorbate 6-Phosphate + H2O => 3-Dehydro-L-Gulonate 6-Phosphate in the d. (fwd), encoded by GRMZM2G129761.
- 3-Dehydro-L-Gulonate 6-Phosphate => L-Ascorbate 6-Phosphate + H2O in the d. (rev), encoded by GRMZM2G129761.
- L-Ascorbate 6-Phosphate + H2O => 3-Dehydro-L-Gulonate 6-Phosphate in the q. (fwd), encoded by GRMZM2G129761.
- 3-Dehydro-L-Gulonate 6-Phosphate => L-Ascorbate 6-Phosphate + H2O in the q. (rev), encoded by GRMZM2G129761.

Subsystem: Ascorbate and aldarate metabolism